Thiamine metabolism in Eubacterium sulci ATCC 35585
Subsystem of 888727.210 (emmamglass/PATHGENN), a genome-scale metabolic model of Eubacterium sulci ATCC 35585. It holds 9 reactions and 11 genes.
The model file names no subsystems; reactions are grouped by the subsystem or pathway that their identifiers have in BiGG, VMH, KEGG or MetaCyc, so a group may be only a fragment of its pathway.
Identifiers like euu:ADJ67_03175 are KEGG genes, often of other species, which seem to stand in for this genome's matching genes.

reaction | equation | compartment | EC | gene rule | PMID
Hydroxymethylpyrimidine Kinase (Phosphorylating) | Toxopyrimidine + ATP ⇌ ADP + H+ + 4-Amino-5-phosphomethyl-2-methylpyrimidine | cytosol | 2.7.1.49 | euu:ADJ67_03175 | -
Hydroxymethylpyrimidine Phosphokinase | 4-Amino-5-phosphomethyl-2-methylpyrimidine + ATP ⇌ 4-Amino-2-methyl-5-diphosphomethylpyrimidine + ADP | cytosol | 2.7.4.7 | euu:ADJ67_03175 | -
Tmp-Ppase | 4-Methyl-5--2-phosphoethyl-thiazole + H+ + 4-Amino-2-methyl-5-diphosphomethylpyrimidine ⇌ PPi + Thiamine phosphate | cytosol | 2.5.1.3 | euu:ADJ67_03165 or pbk:Back11_63430 or euu:ADJ67_02430 | -
ATP:thiamin-phosphate phosphotransferase | Thiamine phosphate + ATP → TPP + ADP | cytosol | 2.7.4.16 | rci:RRC167 | -
Thiamin Diphosphate Phosphohydrolase | H2O + TPP ⇌ Phosphate + H+ + Thiamine phosphate | cytosol | 3.6.1.15 | psuu:Psuf_007680 or euu:ADJ67_05175 | -
Rxnqt-4191.D | H2O + Thiamine phosphate → Thiamin + Phosphate + H+ | cytosol | 3.1.3.-, 3.1.3.100, 3.1.3.2 | psuu:Psuf_007680 or euu:ADJ67_05175 | -
Thiamine Pyrophosphokinase | ATP + Thiamin ⇌ AMP + TPP + H+ | cytosol | 2.7.6.2 | mdv:C5Q96_01925 | -
1-Deoxy-D-Xylulose-5-Phosphate Synthase | Pyruvate + H+ + Glyceraldehyde3-phosphate → CO2 + 1-deoxy-D-xylulose5-phosphate | cytosol | 2.2.1.7 | euu:ADJ67_04410 or euu:ADJ67_04715 | -
Hydroxyethylthiazole Kinase | 4-Methyl-5--2-hydroxyethyl-thiazole + ATP ⇌ ADP + H+ + 4-Methyl-5--2-phosphoethyl-thiazole | cytosol | 2.7.1.50 | euu:ADJ67_03160 | -